One subsystem of Model Exported from COBRA Toolbox (emilpaulitz/PCM), a genome-scale metabolic model of an organism or community that the file does not name: 20 reactions.

reaction | equation | compartment | EC | gene rule | PMID
PigmentPool (biomass) | 0.1305 beta-Carotene + [PR010401] Chlorophyll_a + 0.3212 [PR010401] Chlorophyll_b + 0.1 (3Z)-Phytochromobilin + 0.0112 Zeaxanthin + 0.0112 Antheraxanthin + 0.1497 Lutein + 0.0596 neoxanthin + 0.0112 Violaxanthin + 0.1 epsilon-Carotene + 0.1 7,8-Dihydro-beta-carotene => Pigments | chloroplast | - | - | -
BiomassRxn (biomass) | 5 H2O, water + 10 Adenosine 5-triphosphate + 6 Nicotinamide adenine dinucleotide phosphate - reduced + 2.5 O2, oxygen + Glucose + 5 H+, proton + Lipid + Nicotinamide adenine dinucleotide + Nucleotides lump metabolite + Secondary metabolites and precursors prod. in chloroplast + Pigments + Proteins + Starch, X+5 glucose units => 5 Nicotinamide adenine dinucleotide phosphate + 10 Adenosine 5-diphosphate + 10 Orthophosphate | chloroplast | - | - | -
ProteinPool (biomass) | 0.301 L-Alanyl-tRNA + 0.225 L-Lysyl-tRNA + 0.377 L-Leucyl-tRNA + 0.262 L-Arginyl-tRNA(Arg) + 0.147 Glutaminyl-tRNA + 0.267 Glycyl-tRNA(Gly) + 0.094 L-Methionyl-tRNA + 0.341 L-Seryl-tRNA(Ser) + 0.257 L-Valyl-tRNA(Val) + 0.122 L-Prolyl-tRNA(Pro) + 0.105 L-Tyrosyl-tRNA(Tyr) + 0.209 L-Aspartyl-tRNA(Asp) + 0.252 L-Glutamyl-tRNA(Glu) + 0.094 L-Histidyl-tRNA(His) + 0.192 L-Threonyl-tRNA(Thr) + 0.073 L-Cysteinyl-tRNA(Cys) + 0.194 L-Isoleucyl-tRNA(Ile) + 0.162 L-Asparaginyl-tRNA(Asn) + 0.156 L-Phenylalanyl-tRNA(Phe) + 0.502 L-Tryptophanyl-tRNA(Trp) => 0.105 tRNA(Tyr) + 0.301 tRNA(Ala) + 0.262 tRNA(Arg) + 0.162 tRNA(Asn) + 0.209 tRNA(Asp) + 0.073 tRNA(Cys) + 0.147 tRNA(Gln) + 0.267 tRNA(Gly) + 0.094 tRNA(His) + 0.194 tRNA(Ile) + 0.377 tRNA(Leu) + 0.225 tRNA(Lys) + 0.094 tRNA(Met) + 0.156 tRNA(Phe) + 0.122 tRNA(Pro) + 0.341 tRNA(Ser) + 0.192 tRNA(Thr) + 0.502 tRNA(Trp) + 0.257 tRNA(Val) + Proteins + 0.252 tRNA(Glu) | chloroplast | - | - | -
ATP pyrophosphohydrolase | H2O, water + Adenosine 5-triphosphate + 0.44804 prot_standard => Adenosine 5-monophosphate + Diphosphate, Pyrophosphate + H+, proton | chloroplast | 3.1.4.1, 3.6.1.8, 3.6.1.9 | - | -
NADPH:NAD+ oxidoreductase | Nicotinamide adenine dinucleotide phosphate - reduced + Nicotinamide adenine dinucleotide + 0.44804 prot_standard => Nicotinamide adenine dinucleotide - reduced + Nicotinamide adenine dinucleotide phosphate | chloroplast | 1.6.1.1, 1.6.1.2, 1.6.1.3 | - | -
NADPH:NAD+ oxidoreductase (reversible) | Nicotinamide adenine dinucleotide - reduced + Nicotinamide adenine dinucleotide phosphate + 0.44804 prot_standard => Nicotinamide adenine dinucleotide phosphate - reduced + Nicotinamide adenine dinucleotide | chloroplast | 1.6.1.1, 1.6.1.2, 1.6.1.3 | - | -
Convert general glucose to alpha-glucose | Glucose + 0.44804 prot_standard => alpha-D-Glucose | chloroplast | - | - | -
Convert general glucose to beta-glucose | Glucose + 0.44804 prot_standard => beta-D-Glucose | chloroplast | - | - | -
Pool for B6 vitamers | Pyridoxal phosphate + Pyridoxal + Pyridoxine + Pyridoxamine + Pyridoxine phosphate + Pyridoxamine phosphate => B6 vitamers | chloroplast | - | - | -
Pool for B6 vitamers (reversible) | B6 vitamers => Pyridoxal phosphate + Pyridoxal + Pyridoxine + Pyridoxamine + Pyridoxine phosphate + Pyridoxamine phosphate | chloroplast | - | - | -
precursorPool (biomass) | B6 vitamers [chloroplast] + 0.1 FAD; Flavin adenine dinucleotide [chloroplast] + 0.1 Glutathione [chloroplast] + 0.1 FMN; Riboflavin-5-phosphate [chloroplast] + 0.1 5,6,7,8-Tetrahydrofolate [chloroplast] + 0.1 Riboflavin [cytosol] + 0.1 Geranyl_diphosphate [chloroplast] + 0.1 Geranylgeranyl_diphosphate [chloroplast] + 0.1 4-Aminobenzoate; p-ABA [cytosol] + 0.1 Isochorismate [cytosol] + 0.1 Thiamin monophosphate [chloroplast] + 0.1 Phylloquinone [chloroplast] + 0.1 alpha-Tocopherol [cytosol] + 0.1 Tetrahydropteroyltri-L-glutamate [chloroplast] + 0.1 S-Sulfo-L-cysteine [chloroplast] + 0.1 ent-Kaurene [cytosol] + 0.1 Strigol [cytosol] + 0.1 Plastoquinone-9 [chloroplast] + 0.1 Xanthoxin [cytosol] + 0.1 trans-Zeatin riboside [cytosol] + 0.1 Isoprene [chloroplast] + 0.1 Melatonin precursor export pseudo metabolite [chloroplast] => Secondary metabolites and precursors prod. in chloroplast [chloroplast] | several | - | - | -
precursorPool (biomass) (reversible) | Secondary metabolites and precursors prod. in chloroplast [chloroplast] => B6 vitamers [chloroplast] + 0.1 FAD; Flavin adenine dinucleotide [chloroplast] + 0.1 Glutathione [chloroplast] + 0.1 FMN; Riboflavin-5-phosphate [chloroplast] + 0.1 5,6,7,8-Tetrahydrofolate [chloroplast] + 0.1 Riboflavin [cytosol] + 0.1 Geranyl_diphosphate [chloroplast] + 0.1 Geranylgeranyl_diphosphate [chloroplast] + 0.1 4-Aminobenzoate; p-ABA [cytosol] + 0.1 Isochorismate [cytosol] + 0.1 Thiamin monophosphate [chloroplast] + 0.1 Phylloquinone [chloroplast] + 0.1 alpha-Tocopherol [cytosol] + 0.1 Tetrahydropteroyltri-L-glutamate [chloroplast] + 0.1 S-Sulfo-L-cysteine [chloroplast] + 0.1 ent-Kaurene [cytosol] + 0.1 Strigol [cytosol] + 0.1 Plastoquinone-9 [chloroplast] + 0.1 Xanthoxin [cytosol] + 0.1 trans-Zeatin riboside [cytosol] + 0.1 Isoprene [chloroplast] + 0.1 Melatonin precursor export pseudo metabolite [chloroplast] | several | - | - | -
nucelotidePool (biomass) | 0.31 dATP + 0.18 dGTP + 0.19 dCTP + 0.16 dTTP + 0.16 dUTP => Nucleotides lump metabolite | chloroplast | - | - | -
nucelotidePool (biomass) (reversible) | Nucleotides lump metabolite => 0.31 dATP + 0.18 dGTP + 0.19 dCTP + 0.16 dTTP + 0.16 dUTP | chloroplast | - | - | -
Magnesium Exchange | Magnesium_cation [cytosol] => Magnesium_cation [chloroplast] | several | - | - | -
Magnesium Exchange (reversible) | Magnesium_cation [chloroplast] => Magnesium_cation [cytosol] | several | - | - | -
Boundary reactions, chloroplast, leaves the system: H2O, water; H+, proton; beta-Ionone; (2E,4E,6E)-7-Hydroxy-4-methylhepta-2,4,6-trienal.

Subsystem: pseudo reaction